methylglyoxal degradation VI in Flavonifractor plautii
Subsystem of YL31 (AGStecher/OMM12-Resource), a genome-scale metabolic model of Flavonifractor plautii. It holds 5 reactions and 2 genes.

- NAD + 1,2-Ethanediol <=> H+ + NADH + Glycolaldehyde in the cytosol. 1,2-Ethanediol:NAD+ oxidoreductase (EC 1.1.1.77), encoded by QQR05699_1.
- NAD + 1,2-Propanediol <=> H+ + NADH + L-Lactaldehyde in the cytosol. Propane-1,2-diol:NAD+ oxidoreductase (EC 1.1.1.77), encoded by QQR05699_1.
- NAD + (2S)-propane-1,2-diol <=> H+ + NADH + L-Lactaldehyde in the cytosol. (S)-Propane-1,2-diol:NAD+ oxidoreductase (EC 1.1.1.77), encoded by QQR05699_1.
- NAD + (R)-1,2-Propanediol <=> H+ + NADH + D-Lactaldehyde in the cytosol. (R)-Propane-1,2-diol:NAD+ oxidoreductase (EC 1.1.1.77), encoded by QQR05699_1.
- NAD + D-Lactaldehyde <=> H+ + NADH + 2-Oxopropanal in the cytosol. (R)-Lactaldehyde:NAD+ oxidoreductase (EC 1.1.1.21, 1.1.1.139), encoded by QQR04639_1.

Genes: QQR05699_1, QQR04639_1